AGORA 1.03 Leuconostoc lactis KACC 91922: Pyruvate metabolism
Organism: Leuconostoc lactis KACC 91922
14 reactions and 16 genes.

1. acetaldehyde dehydrogenase (acetylating) (ACALD), EC 1.2.1.10
   acetaldehyde + Coenzyme A + Nicotinamide adenine dinucleotide ⇌ Acetyl-CoA + proton + Nicotinamide adenine dinucleotide - reduced  (cytosol)
   Genes: g.241841.CDS.1472

2. Acetyl-CoA:carbon-dioxide ligase (ADP-forming) (ACCOACL)
   Acetyl-CoA + Carboxybiotin-carboxyl-carrier protein → Holocarboxylase (biotin covalent bound to Lys residue of apoC) + Malonyl-CoA  (cytosol)
   Genes: g.241841.CDS.1460 and g.241841.CDS.1412

3. phosphotransacetylase (PTAr), EC 2.3.1.8
   Acetyl-CoA + hydrogenphosphate ⇌ Acetyl phosphate + Coenzyme A  (cytosol)
   Genes: g.241841.CDS.736

4. acetate kinase (ACKr), EC 2.7.2.1, 2.7.2.15
   acetate + ATP ⇌ Acetyl phosphate + ADP  (cytosol)
   Genes: g.241841.CDS.339 or g.241841.CDS.1064

5. alcohol dehydrogenase (glycerol) (ALCD19), EC 1.1.1.21, 1.1.1.72
   D-Glyceraldehyde + proton + Nicotinamide adenine dinucleotide - reduced ⇌ Glycerol + Nicotinamide adenine dinucleotide  (cytosol)
   Genes: g.241841.CDS.1591 or g.241841.CDS.1472

6. alcohol dehydrogenase (butanol) (ALCD4), EC 1.1.1, 1.1.1.-
   butanol + Nicotinamide adenine dinucleotide ⇌ Butanal + proton + Nicotinamide adenine dinucleotide - reduced  (cytosol)
   Genes: unknown gene and g.241841.CDS.1488

7. D-Lactate dehydrogenase irreversible (D_LACD)
   2 Ferricytochrome c + (R)-lactate → 2 Ferrocytochrome C + 2 proton + pyruvate  (cytosol)
   Genes: g.241841.CDS.1108 or g.241841.CDS.1320 or g.241841.CDS.522 or g.241841.CDS.28 or g.241841.CDS.371

8. D-Lactate Dehydrogenase (LDH_D), EC 1.1.1.28
   (R)-lactate + Nicotinamide adenine dinucleotide ⇌ proton + Nicotinamide adenine dinucleotide - reduced + pyruvate  (cytosol)
   Genes: (g.241841.CDS.371 or g.241841.CDS.1108 or g.241841.CDS.1320 or g.241841.CDS.522 or g.241841.CDS.28) or (g.241841.CDS.28 or g.241841.CDS.522 or g.241841.CDS.1108 or g.241841.CDS.1320 or g.241841.CDS.371)

9. pyruvate oxidase (PYROX)
   proton + O2 + hydrogenphosphate + pyruvate → Acetyl phosphate + carbon dioxide + Hydrogen peroxide  (cytosol)
   Genes: g.241841.CDS.625

10. D-lactate dehydrogenase (LDH_D2)
   (R)-lactate + Ubiquinone-8 → pyruvate + Ubiquinol-8  (cytosol)
   Genes: g.241841.CDS.371 or g.241841.CDS.28 or g.241841.CDS.522 or g.241841.CDS.1320 or g.241841.CDS.1108

11. L-Lactate dehydrogenase, irreversible (L_LACD)
   2 Ferricytochrome c + (S)-lactate → 2 Ferrocytochrome C + 2 proton + pyruvate  (cytosol)
   Genes: g.241841.CDS.1424

12. L-Lactate dehydrogenase (ubiquinone) (L_LACD2), EC 1.1.2.3
   (S)-lactate + Ubiquinone-8 → pyruvate + Ubiquinol-8  (cytosol)
   Genes: g.241841.CDS.1424

13. L-Lactate dehydrogenase (menaquinone) (L_LACD3), EC 1.1.2.3
   (S)-lactate + Menaquinone 8 → Menaquinol 8 + pyruvate  (cytosol)
   Genes: g.241841.CDS.1424

14. phosphoenolpyruvate carboxylase, reversible (PPCr)
   proton + Oxaloacetate + hydrogenphosphate ⇌ carbon dioxide + Water + Phosphoenolpyruvate  (cytosol)
   Genes: g.241841.CDS.686